# Glycolysis / Gluconeogenesis - Mycobacterium tuberculosis RGTB423
KEGG pathway mti00010
Organism: Mycobacterium tuberculosis RGTB423 (Prokaryotes > Bacteria > Actinomycetota > Mycobacterium)
The steps and any description are KEGG's general ones. This genome's genes are matched to them by orthology.
Only part of this genome's gene assignments is listed here.
Class: Metabolism > Carbohydrate metabolism

[Glycolysis (Embden-Meyerhof pathway), glucose => pyruvate (module M00001, complete in this genome)]
1. alpha-D-Glucose => alpha-D-Glucose 6-phosphate. ATP + alpha-D-Glucose <=> ADP + alpha-D-Glucose 6-phosphate (R01786, EC 2.7.1.2). Catalysed by glucokinase: MRGA423_04050.
2. alpha-D-Glucose 6-phosphate <=> D-Fructose 6-phosphate (R13199, EC 5.3.1.9). Catalysed by glucose-6-phosphate isomerase: pgi (MRGA423_05925).
3. D-Fructose 6-phosphate => D-Fructose 1,6-bisphosphate. ATP + D-Fructose 6-phosphate <=> ADP + D-Fructose 1,6-bisphosphate (R00756, EC 2.7.1.11). Catalysed by 6-phosphofructokinase 2: MRGA423_12615.
4. D-Fructose 1,6-bisphosphate <=> Glycerone phosphate + D-Glyceraldehyde 3-phosphate (R01068, EC 4.1.2.13). Catalysed by fructose-bisphosphate aldolase, class II: MRGA423_02275.
5. Glycerone phosphate <=> D-Glyceraldehyde 3-phosphate. D-Glyceraldehyde 3-phosphate <=> Glycerone phosphate (R01015, EC 5.3.1.1). Catalysed by triosephosphate isomerase (TIM): tpiA (MRGA423_08995).
6. D-Glyceraldehyde 3-phosphate <=> 3-Phospho-D-glyceroyl phosphate. D-Glyceraldehyde 3-phosphate + Orthophosphate + NAD+ <=> 3-Phospho-D-glyceroyl phosphate + NADH + H+ (R01061, EC 1.2.1.12). Catalysed by glyceraldehyde 3-phosphate dehydrogenase (phosphorylating): MRGA423_08985.
7. 3-Phospho-D-glyceroyl phosphate <=> 3-Phospho-D-glycerate. ATP + 3-Phospho-D-glycerate <=> ADP + 3-Phospho-D-glyceroyl phosphate (R01512, EC 2.7.2.3). Catalysed by phosphoglycerate kinase: pgk (MRGA423_08990).
8. 3-Phospho-D-glycerate <=> 2-Phospho-D-glycerate. 2-Phospho-D-glycerate <=> 3-Phospho-D-glycerate (R01518, EC 5.4.2.11). Catalysed by 2,3-bisphosphoglycerate-dependent phosphoglycerate mutase: gpmA (MRGA423_03070).
9. 2-Phospho-D-glycerate <=> Phosphoenolpyruvate. 2-Phospho-D-glycerate <=> Phosphoenolpyruvate + H2O (R00658, EC 4.2.1.11). Catalysed by enolase 1/2/3: eno (MRGA423_06370).
10. Phosphoenolpyruvate => Pyruvate. ATP + Pyruvate <=> ADP + Phosphoenolpyruvate (R00200, EC 2.7.1.40). Catalysed by pyruvate kinase: MRGA423_10080.

[Further reactions]
- D-Fructose 1,6-bisphosphate => D-Fructose 6-phosphate. D-Fructose 1,6-bisphosphate + H2O <=> D-Fructose 6-phosphate + Orthophosphate (R00762, EC 3.1.3.11). Catalysed by fructose-1,6-bisphosphatase II: glpX (MRGA423_06880); fructose-bisphosphatase: MRGA423_20145.
- Pyruvate <=> Acetyl-CoA. 2 Reduced ferredoxin + Acetyl-CoA + CO2 + 2 H+ <=> 2 Oxidized ferredoxin + Pyruvate + CoA (R01196, EC 1.2.7.11). Catalysed by 2-oxoglutarate/2-oxoacid ferredoxin oxidoreductase subunit beta: MRGA423_15295.
- Pyruvate + Thiamin diphosphate => 2-(alpha-Hydroxyethyl)thiamine diphosphate. Pyruvate + Thiamin diphosphate <=> 2-(alpha-Hydroxyethyl)thiamine diphosphate + CO2 (R00014, EC 1.2.4.1). Catalysed by pyruvate dehydrogenase E1 component: aceE (MRGA423_13960).
- 2-(alpha-Hydroxyethyl)thiamine diphosphate + Enzyme N6-(lipoyl)lysine <=> [Dihydrolipoyllysine-residue acetyltransferase] S-acetyldihydrolipoyllysine + Thiamin diphosphate (R03270, EC 1.2.4.1). Catalysed by pyruvate dehydrogenase E1 component: aceE.
- beta-D-Glucose => beta-D-Glucose 6-phosphate. ATP + beta-D-Glucose <=> ADP + beta-D-Glucose 6-phosphate (R01600, EC 2.7.1.2). Catalysed by glucokinase: MRGA423_04050.
- alpha-D-Glucose 6-phosphate <=> beta-D-Glucose 6-phosphate (R02739, EC 5.3.1.9). Catalysed by glucose-6-phosphate isomerase: pgi.
- alpha-D-Glucose 6-phosphate <=> beta-D-Fructose 6-phosphate (R02740, EC 5.3.1.9). Catalysed by glucose-6-phosphate isomerase: pgi.
- Pyruvate <=> Phosphoenolpyruvate. ATP + Pyruvate + Orthophosphate <=> AMP + Phosphoenolpyruvate + Diphosphate (R00206, EC 2.7.9.1). Catalysed by pyruvate, orthophosphate dikinase: MRGA423_07040.
- Acetaldehyde <=> Acetate. Acetaldehyde + NAD+ + H2O <=> Acetate + NADH + H+ (R00710, EC 1.2.1.3). Catalysed by aldehyde dehydrogenase (NAD+): MRGA423_00945, MRGA423_04795.
- Ethanol <=> Acetaldehyde. Ethanol + NAD+ <=> Acetaldehyde + NADH + H+ (R00754, EC 1.1.1.1). Catalysed by alcohol dehydrogenase: MRGA423_09590; alcohol dehydrogenase, propanol-preferring: MRGA423_11625.
- D-Glucose 1-phosphate <=> alpha-D-Glucose 6-phosphate (R00959, EC 5.4.2.2). Catalysed by phosphoglucomutase: MRGA423_19110.

[Modules complete in this genome]
- Glycolysis, core module involving three-carbon compounds (M00002)
- Glycolysis (Embden-Meyerhof pathway), glucose => pyruvate (M00001)
